One subsystem of Rhodobacter_fbamdl_KBase_model (kbaseapps/FBAFileUtil), a genome-scale metabolic model of an organism or community that the file does not name: 13 reactions and 10 genes.
The model file names no subsystems; reactions are grouped by the subsystem or pathway that their identifiers have in BiGG, VMH, KEGG or MetaCyc, so a group may be only a fragment of its pathway.

1. GTP 7,8-8,9-dihydrolase, EC 3.5.4.16
   H2O + GTP -> Formamidopyrimidine nucleoside triphosphate  (cytosol_0)
   Genes: RSP_1852

2. Formamidopyrimidine nucleoside triphosphate 7,8-8,9-dihydrolase, EC 3.5.4.16
   H2O + Formamidopyrimidine nucleoside triphosphate <-> H+ + 2,5-Diaminopyrimidine nucleoside triphosphate + Formate  (cytosol_0)
   Genes: RSP_1852

3. GTP 7,8-8,9-dihydrolase, EC 3.5.4.16
   2,5-Diaminopyrimidine nucleoside triphosphate <-> 2,5-Diamino-6-(5'-triphosphoryl-3',4'-trihydroxy-2'-oxopentyl)- amino-4-oxopyrimidine  (cytosol_0)
   Genes: RSP_1852

4. 2-Amino-4-hydroxy-6-(erythro-1,2,3-trihydroxypropyl), EC 3.5.4.16
   2,5-Diamino-6-(5'-triphosphoryl-3',4'-trihydroxy-2'-oxopentyl)- amino-4-oxopyrimidine -> H2O + 7,8-Dihydroneopterin 3'-triphosphate  (cytosol_0)
   Genes: RSP_1852

5. 2-Amino-4-hydroxy-6-(erythro-1,2,3-trihydroxypropyl), EC 3.1.3.1
   3 H2O + 7,8-Dihydroneopterin 3'-triphosphate -> 3 H+ + 3 Phosphate + Dihydroneopterin  (cytosol_0)
   Genes: RSP_1753 or RSP_4242

6. 2-Amino-4-hydroxy-6-(D-erythro-1,2,3-trihydroxypropyl)-7,8-, EC 4.1.2.25
   Dihydroneopterin <-> 6-hydroxymethyl dihydropterin + Glycolaldehyde  (cytosol_0)
   Genes: RSP_1861

7. 2-Amino-4-hydroxy-6-hydroxymethyl-7,8-dihydropteridine:4-, EC 2.5.1.15
   6-hydroxymethyl dihydropterin + ABEE <-> Dihydropteroate + H2O  (cytosol_0)
   Genes: RSP_1862

8. 7,8-dihydropteroate:L-glutamate ligase (ADP-forming), EC 6.3.2.12, 6.3.2.17
   Dihydropteroate + ATP + L-Glutamate -> H+ + Dihydrofolate + Phosphate + ADP  (cytosol_0)
   Genes: (RSP_0930) and (RSP_0930)

9. ATP:2-amino-4-hydroxy-6-hydroxymethyl-7,8-dihydropteridine, EC 2.7.6.3
   6-hydroxymethyl dihydropterin + ATP <-> AMP + 2-Amino-4-hydroxy-6-hydroxymethyl-7-8-dihydropteridinediphosphate  (cytosol_0)
   Genes: RSP_1668

10. 2-Amino-4-hydroxy-6-hydroxymethyl-7,8-dihydropteridine-, EC 2.5.1.15
   2-Amino-4-hydroxy-6-hydroxymethyl-7-8-dihydropteridinediphosphate + ABEE -> Dihydropteroate + PPi  (cytosol_0)
   Genes: RSP_1862

11. chorismate:L-glutamine aminotransferase, EC 2.6.1.85
   L-Glutamine + Chorismate <-> ADC + L-Glutamate  (cytosol_0)
   Genes: ((RSP_0817)) or ((RSP_2002)) or ((RSP_2002))

12. Tetrahydrofolate:L-glutamate gamma-ligase (ADP-forming), EC 6.3.2.17
   ATP + Tetrahydrofolate + L-Glutamate -> H+ + Phosphate + THF-L-glutamate + ADP  (cytosol_0)
   Genes: (RSP_0930) and (RSP_0930)

13. 4-amino-4-deoxychorismate pyruvate-lyase, EC 4.1.3.38
   ADC -> H+ + Pyruvate + ABEE  (cytosol_0)
   Genes: RSP_0816

Subsystem: Folate biosynthesis